Pentose phosphate pathway in Limosilactobacillus reuteri
Subsystem of Lreu_final_refined (Lactobacillus_reuteri_MM41A_GEM), a genome-scale metabolic model of Limosilactobacillus reuteri. It holds 7 reactions and 14 genes.
The model file names no subsystems; reactions are grouped by the subsystem or pathway that their identifiers have in BiGG, VMH, KEGG or MetaCyc, so a group may be only a fragment of its pathway.

1. Glucose 6-phosphate dehydrogenase (G6PDH2r), EC 1.1.1.363, 1.1.1.49
   D-Glucose 6-phosphate + Nicotinamide adenine dinucleotide phosphate ⇌ 6-phospho-D-glucono-1,5-lactone + H+ + Nicotinamide adenine dinucleotide phosphate - reduced  (cytosol)
   Genes: MBLCLPDI_01921
   Rhea 15841, 15842; KEGG R00835; MetaNetX MNXR99907

2. 6-phosphogluconolactonase (PGL), EC 3.1.1.31
   6-phospho-D-glucono-1,5-lactone + H2O → 6-Phospho-D-gluconate + H+  (cytosol)
   Genes: MBLCLPDI_00660
   Rhea 12559, 12558; KEGG R02035; MetaNetX MNXR102539

3. Phosphogluconate dehydrogenase (GND), EC 1.1.1.351, 1.1.1.44
   6-Phospho-D-gluconate + Nicotinamide adenine dinucleotide phosphate → CO2 + Nicotinamide adenine dinucleotide phosphate - reduced + D-Ribulose 5-phosphate  (cytosol)
   Genes: (LLMG_RS12405_missing or MBLCLPDI_01922) or (MBLCLPDI_01922 or lp_1251_missing)
   Rhea 10116, 10117; KEGG R01528; MetaNetX MNXR100389

4. Ribulose 5-phosphate 3-epimerase (RPE), EC 5.1.3.1
   D-Ribulose 5-phosphate ⇌ D-Xylulose 5-phosphate  (cytosol)
   Genes: LLMG_RS04875_missing or MBLCLPDI_01299
   Rhea 13680, 13677; KEGG R01529; MetaNetX MNXR104083

5. phosphoketolase (PKL)
   Phosphate + D-Xylulose 5-phosphate ⇌ Acetyl phosphate + Glyceraldehyde 3-phosphate + H2O  (cytosol)
   Genes: MBLCLPDI_01842 and lp_3551_missing

6. Ribose-5-phosphate isomerase (RPI), EC 5.3.1.6
   Alpha-D-Ribose 5-phosphate ⇌ D-Ribulose 5-phosphate  (cytosol)
   Genes: ((MBLCLPDI_00325 or LLMG_RS04880_missing) or (MBLCLPDI_00325 or b4090_missing)) or (lp_0354_missing or MBLCLPDI_00325)
   MetaNetX MNXR104084

7. Glucose 6 phosphate isomerase (G6PI), EC 5.1.3.15, 5.3.1.9
   D-Glucose 6-phosphate ⇌ Beta D glucose 6 phosphate  (cytosol)
   Genes: MBLCLPDI_00462
   MetaNetX MNXR99909